Cardiolipin Biosynthesis CL(11:0/18:0/i-18:0/21:0) (SMP0259595)

Organism: Mus musculus
Category: Metabolite Pathway / Metabolic

Summary
Cardiolipin (CL) is an important component of the inner mitochondrial membrane where it constitutes about 20% of the total lipid composition. It is essential for the optimal function of numerous enzymes that are involved in mitochondrial energy metabolism (Wikipedia). Cardiolipin biosynthesis occurs mainly in the mitochondria, but there also exists an alternative synthesis route for CDP-diacylglycerol that takes place in the endoplasmic reticulum. This second route may supplement this pathway. All membrane-localized enzymes are coloured dark green in the image. First, dihydroxyacetone phosphate (or glycerone phosphate) from glycolysis is used by the cytosolic enzyme glycerol-3-phosphate dehydrogenase [NAD(+)] to synthesize sn-glycerol 3-phosphate. Second, the mitochondrial outer membrane enzyme glycerol-3-phosphate acyltransferase esterifies an acyl-group to the sn-1 position of sn-glycerol 3-phosphate to form 1-acyl-sn-glycerol 3-phosphate (lysophosphatidic acid or LPA). Third, the enzyme 1-acyl-sn-glycerol-3-phosphate acyltransferase converts LPA into phosphatidic acid (PA or 1,2-diacyl-sn-glycerol 3-phosphate) by esterifying an acyl-group to the sn-2 position of the glycerol backbone. PA is then transferred to the inner mitochondrial membrane to continue cardiolipin synthesis. Fourth, magnesium-dependent phosphatidate cytidylyltransferase catalyzes the conversion of PA into CDP-diacylglycerol. Fifth, CDP-diacylglycerol--glycerol-3-phosphate 3-phosphatidyltransferase synthesizes phosphatidylglycerophosphate (PGP). Sixth, phosphatidylglycerophosphatase and protein-tyrosine phosphatase dephosphorylates PGP to form phosphatidylglycerol (PG). Last, cardiolipin synthase catalyzes the synthesis of cardiolipin by transferring a phosphatidyl group from a second CDP-diacylglycerol to PG. It requires a divalent metal cation cofactor.

References
PMID 3027100, PMID 3755721, PMID 3015943, PMID 1721057, PMID 16682971, PMID 16141072